One subsystem of SRR9274798.asm1 (Gibbons-Lab/2021_microbiome_course_data), a genome-scale metabolic model of an organism or community that the file does not name: 32 reactions and 20 genes.
The model file names no subsystems; reactions are grouped by the subsystem or pathway that their identifiers have in BiGG, VMH, KEGG or MetaCyc, so a group may be only a fragment of its pathway.

reaction | equation | compartment | EC | gene rule | PMID
Aminobutyraldehyde dehydrogenase | 4-Aminobutanal + H2O + NAD+ → 4-Aminobutanoate + 2 H+ + NADH | cytosol | 1.2.1.-, 1.2.1.19, 1.2.1.3 | k141_74_112 | -
4-aminobutyrate transaminase | 4-Aminobutanoate + 2-Oxoglutarate → L-Glutamate + Succinic semialdehyde | cytosol | 2.6.1.19 | k141_47_42 or k141_74_53 | -
N-acetylglutamate synthase | Acetyl-CoA + L-Glutamate → N-Acetyl-L-glutamate + CoA + H+ | cytosol | 2.3.1.1 | k141_74_55 | -
Acetylglutamate kinase | N-Acetyl-L-glutamate + ATP → N-Acetyl-L-glutamyl 5-phosphate + ADP | cytosol | 2.7.2.8 | k141_74_54 | -
N-acetyl-g-glutamyl-phosphate reductase | N-Acetyl-L-glutamate 5-semialdehyde + NADP+ + Phosphate ⇌ N-Acetyl-L-glutamyl 5-phosphate + H+ + NADPH | cytosol | 1.2.1.38 | k141_74_56 | -
Acetylornithine transaminase | N2-Acetyl-L-ornithine + 2-Oxoglutarate ⇌ N-Acetyl-L-glutamate 5-semialdehyde + L-Glutamate | cytosol | 2.6.1.11 | k141_74_53 | -
Glutamate 5-kinase | ATP + L-Glutamate → ADP + L-Glutamate 5-phosphate | cytosol | 2.7.2.11 | k141_0_6 or k141_74_24 | -
Glutamate-5-semialdehyde dehydrogenase | L-Glutamate 5-phosphate + H+ + NADPH → L-Glutamate 5-semialdehyde + NADP+ + Phosphate | cytosol | 1.2.1.41 | k141_74_24 | -
L-glutamate 5-semialdehyde dehydratase (spontaneous) | L-Glutamate 5-semialdehyde → 1-Pyrroline-5-carboxylate + H2O + H+ | cytosol | - | none (spontaneous) | -
Pyrroline-5-carboxylate reductase | 1-Pyrroline-5-carboxylate + 2 H+ + NADPH → NADP+ + L-Proline | cytosol | 1.5.1.2 | k141_48_87 | -
Pyrroline-5-carboxylate reductase(nadh) | 1-Pyrroline-5-carboxylate + 2 H+ + NADH → NAD+ + L-Proline | cytosol | 1.5.1.2, 1.5.99.8 | k141_48_87 | -
Ornithine transaminase | 2-Oxoglutarate + Ornithine ⇌ L-Glutamate 5-semialdehyde + L-Glutamate | cytosol | 2.6.1.13 | k141_74_53 | -
Glutamate 5 semialdehyde dehydrogenase | L-Glutamate 5-phosphate + H+ + NADH → L-Glutamate 5-semialdehyde + NAD+ + Phosphate | cytosol | 1.2.1.41 | k141_74_24 | -
Succinate-semialdehyde dehydrogenase (NAD) | H2O + NAD+ + Succinic semialdehyde → 2 H+ + NADH + Succinate | cytosol | 1.2.1.16, 1.2.1.24 | k141_74_112 or k141_74_214 | -
Succinate-semialdehyde dehydrogenase (NADP) | H2O + NADP+ + Succinic semialdehyde → 2 H+ + NADPH + Succinate | cytosol | 1.2.1.16, 1.2.1.79 | k141_74_112 or k141_74_214 | -
Acetylornithine deacetylase | N2-Acetyl-L-ornithine + H2O → Acetate + Ornithine | cytosol | 3.5.1.14, 3.5.1.16 | k141_74_55 | -
Ornithine carbamoyltransferase | Carbamoyl phosphate + Ornithine ⇌ L-Citrulline + H+ + Phosphate | cytosol | 2.1.3.3 | k141_74_52 | -
Argininosuccinate synthase | L-Aspartate + ATP + L-Citrulline → AMP + N(omega)-(L-Arginino)succinate + H+ + Diphosphate | cytosol | 6.3.4.5 | k141_74_49 or k141_74_50 | -
Argininosuccinate lyase | N(omega)-(L-Arginino)succinate ⇌ L-Arginine + Fumarate | cytosol | 4.3.2.1 | k141_32_48 or k141_74_49 or k141_74_50 | -
L Arginine pyruvate transaminase | L-Arginine + Pyruvate ⇌ 2-Oxoarginine + L-Alanine | cytosol | 2.6.1.84 | k141_47_28 | -
Adenosylmethionine decarboxylase | S-Adenosyl-L-methionine + H+ → S-Adenosylmethioninamine + CO2 | cytosol | 4.1.1.50 | - | -
Spermidine synthase | S-Adenosylmethioninamine + Putrescine → 5-Methylthioadenosine + H+ + Spermidine | cytosol | 2.5.1.16 | - | -
Methylthioadenosine nucleosidase | 5-Methylthioadenosine + H2O → 5-Methylthio-D-ribose + Adenine | cytosol | 3.2.2.16, 3.2.2.9 | k141_46_35 | -
5-methylthioribose kinase | 5-Methylthio-D-ribose + ATP → 5-Methylthio-5-deoxy-D-ribose 1-phosphate + ADP + H+ | cytosol | 2.7.1.100 | - | -
5-methylthioribose-1-phosphate isomerase | 5-Methylthio-5-deoxy-D-ribose 1-phosphate ⇌ 5-Methylthio-5-deoxy-D-ribulose 1-phosphate | cytosol | 5.3.1.23 | - | -
5-Methylthio-5-deoxy-D-ribulose 1-phosphate dehydratase | 5-Methylthio-5-deoxy-D-ribulose 1-phosphate → 2,3-diketo-5-methylthio-1-phosphopentane + H2O | cytosol | 4.2.1.109 | - | -
Carbamoyl-phosphate synthase (glutamine-hydrolysing) | 2 ATP + L-Glutamine + H2O + Bicarbonate → 2 ADP + Carbamoyl phosphate + L-Glutamate + 2 H+ + Phosphate | cytosol | 6.3.5.5 | k141_26_58 or k141_26_59 or k141_40_23 or (k141_26_58 and k141_26_59) | -
L erythro 4 Hydroxyglutamate2 oxoglutarate aminotransferase | 2-Oxoglutarate + L erythro 4 Hydroxyglutamate → 4 Hydroxy 2 oxoglutarate + L-Glutamate | cytosol | 2.6.1.23 | k141_0_5 or k141_47_28 | -
L hydroxyproline reductase  NAD | L 1 Pyrroline 3 hydroxy 5 carboxylate + 2 H+ + NADH → Trans 4 Hydroxy L proline + NAD+ | cytosol | 1.5.1.12, 1.5.1.2 | k141_48_87 | -
L hydroxyproline reductase  NADP | L 1 Pyrroline 3 hydroxy 5 carboxylate + 2 H+ + NADPH ⇌ Trans 4 Hydroxy L proline + NADP+ | cytosol | 1.5.1.12, 1.5.1.2 | k141_48_87 | -
Trans-4-Hydroxy-L-proline:NAD+ 5-oxidoreductase Arginine and proline metabolism EC:1.5.1.2 | Trans 4 Hydroxy L proline + NAD+ ⇌ L 1 Pyrroline 3 hydroxy 5 carboxylate + 2 H+ + NADH | cytosol | 1.5.1.12, 1.5.1.2 | k141_48_87 | -
PY5CDHE | L 1 Pyrroline 3 hydroxy 5 carboxylate + 2 H2O + NADP+ → L erythro 4 Hydroxyglutamate + H+ + NADPH | cytosol | - | - | -

Genes: k141_47_42, k141_74_53, k141_74_112, k141_74_54, k141_74_55, k141_74_56, k141_32_48, k141_74_49, k141_74_50, k141_47_28, k141_26_58, k141_26_59, k141_40_23, k141_0_5, k141_74_24, k141_0_6, k141_48_87, k141_46_35, k141_74_52, k141_74_214

Subsystem: Arginine and proline metabolism